One subsystem of Caulobacter crescentus CB15 (ModelSEED/ProjectNotebooks), a genome-scale metabolic model of Caulobacter vibrioides CB15: 14 reactions and 13 genes.
The model file names no subsystems; reactions are grouped by the subsystem or pathway that their identifiers have in BiGG, VMH, KEGG or MetaCyc, so a group may be only a fragment of its pathway.

1. S-Adenosyl-L-homocysteine hydrolase, EC 3.3.1.1
   H2O + S-Adenosyl-homocysteine <=> Homocysteine + Adenosine  (cytosol)
   Genes: peg_256

2. O-Acetyl-L-homoserine acetate-lyase (adding methanethiol)
   O-Acetyl-L-homoserine + H2S2O3 + trdrd <=> Sulfite + Acetate + Homocysteine + trdox  (cytosol)
   Genes: peg_2221

3. 5-Methyltetrahydropteroyltri-L-glutamate:L-homocysteine, EC 2.1.1.14
   5-Methyltetrahydropteroyltri-L-glutamate + Homocysteine <=> L-Methionine + Tetrahydropteroyltri-L-glutamate  (cytosol)
   Genes: peg_481

4. L-methionine:oxidized-thioredoxin S-oxidoreductase, EC 1.8.4.13, 1.8.4.14
   L-Methionine + H2O + trdox <=> L-Methionine S-oxide + trdrd  (cytosol)
   Genes: peg_990

5. ATP:L-methione S-adenosyltransferase, EC 2.5.1.6
   ATP + L-Methionine + H2O => PPi + Phosphate + S-Adenosyl-L-methionine  (cytosol)
   Genes: peg_50

6. 5-Methyltetrahydrofolate:L-homocysteine S-methyltransferase, EC 2.1.1.13
   5-Methyltetrahydrofolate + Homocysteine <=> Tetrahydrofolate + L-Methionine  (cytosol)
   Genes: peg_2121 and peg_2120

7. O-Succinyl-L-homoserine succinate-lyase (adding cysteine), EC 2.5.1.-, 2.5.1.48
   H2S + O-Succinyl-L-homoserine <=> Homocysteine + H+ + Succinate  (cytosol)
   Genes: peg_2221

8. S-Adenosyl-L-homocysteine homocysteinylribohydrolase, EC 3.2.2.9
   H2O + S-Adenosyl-homocysteine <=> Adenine + S-Ribosylhomocysteine  (cytosol)
   Genes: peg_2249

9. Methylthioadenosine methylthioribohydrolase, EC 3.2.2.16, 3.2.2.9
   H2O + 5-Methylthioadenosine <=> Adenine + 5-Methylthio-D-ribose  (cytosol)
   Genes: peg_2249

10. serine O-acetyltransferase, EC 2.3.1.30
   L-Serine + Acetyl-CoA => O-Acetyl-L-serine + CoA  (cytosol)
   Genes: peg_2630

11. O3-Acetyl-L-serine acetate-lyase (adding hydrogen sulfide), EC 2.5.1.47, 2.5.1.65
   H2S + O-Acetyl-L-serine => L-Cysteine + Acetate + H+  (cytosol)
   Genes: peg_3599

12. L-Cysteine L-homocysteine-lyase (deaminating), EC 4.1.99.1, 4.4.1.1, 4.4.1.28
   L-Cysteine + H2O => H2S + NH3 + Pyruvate  (cytosol)
   Genes: peg_1417

13. O-Acetyl-L-homoserine acetate-lyase (adding methanethiol), EC 2.5.1.49, 4.2.99.10
   H2S + O-Acetyl-L-homoserine => Acetate + Homocysteine + H+  (cytosol)
   Genes: peg_2221

14. Acetyl-CoA:L-homoserine O-acetyltransferase, EC 2.3.1.31
   L-Homoserine + Acetyl-CoA => O-Acetyl-L-homoserine + CoA  (cytosol)
   Genes: peg_3178 or peg_524

Genes: peg_2221, peg_1417, peg_990, peg_256, peg_2249, peg_50, peg_481, peg_2630, peg_2121, peg_2120, peg_3178, peg_524, peg_3599

Subsystem: Cysteine and methionine metabolism